Limonene and pinene degradation in Limosilactobacillus reuteri
Subsystem of Lactobacillus reuteri strain KLR2002 (Tjmoutinho/Lactobacillus), a genome-scale metabolic model of Limosilactobacillus reuteri. It holds 3 reactions and 2 genes.
The model file names no subsystems; reactions are grouped by the subsystem or pathway that their identifiers have in BiGG, VMH, KEGG or MetaCyc, so a group may be only a fragment of its pathway.

reaction | equation | compartment | EC | gene rule | PMID
rxn04271_c: trans-2-Methyl-5-isopropylhexa-2,5-dienal dehydrogenase | H2O + NAD + trans-2-Methyl-5-isopropylhexa-2,5-dienal <=> NADH + 2 H+ + trans-2-Methyl-5-isopropylhexa-2,5-dienoic acid | cytosol | 1.2.1.- | 1598_._296_._peg_._1694 | -
rxn04270_c: cis-2-Methyl-5-isopropylhexa-2,5-dienal dehydrogenase | H2O + NAD + cis-2-Methyl-5-isopropylhexa-2,5-dienal <=> NADH + 2 H+ + cis-2-Methyl-5-isopropylhexa-2,5-dienoic acid | cytosol | 1.2.1.- | 1598_._296_._peg_._1694 | -
rxn04238_c: rxn04238 | H2O + 4-Isopropenyl-2-oxy-cyclohexanecarboxyl-CoA <=> H+ + 3-Isopropenylpimelyl-CoA | cytosol | 3.7.1.- | 1598_._296_._peg_._718 | -

Genes: 1598_._296_._peg_._1694, 1598_._296_._peg_._718